571438.0 (lanl/friendlyNets): D-Glutamine and D-glutamate metabolism
Organism: Desulfovibrio legallii
3 reactions and 3 genes.
The model file names no subsystems; reactions are grouped by the subsystem or pathway that their identifiers have in BiGG, VMH, KEGG or MetaCyc, so a group may be only a fragment of its pathway.

1. UDP-N-acetylmuramate:L-alanine ligase (ADP-forming), EC 6.3.2.8
   UDP-MurNAc + ATP + L-Alanine → UDP-N-acetylmuramoyl-L-alanine + ADP + Phosphate + H+  (cytosol)
   Genes: SDF50067.1

2. UDP-N-acetylmuramoyl-L-alanine:D-glutamate ligase(ADP-forming), EC 6.3.2.9
   D-Glutamate + ATP + UDP-N-acetylmuramoyl-L-alanine → ADP + Phosphate + H+ + UDP-N-acetylmuramoyl-L-alanyl-D-glutamate  (cytosol)
   Genes: SDF49975.1

3. glutamate racemase, EC 5.1.1.3
   L-Glutamate ⇌ D-Glutamate  (cytosol)
   Genes: SDF14851.1

Genes: SDF50067.1, SDF49975.1, SDF14851.1